One subsystem of Flavobacterium_johnsonia_johnsoniae_UW101_SEED_model (yw595/SEED), a genome-scale metabolic model of Flavobacterium johnsoniae UW101: 5 reactions and 6 genes.

- Glyceraldehyde3-phosphate + Sedoheptulose7-phosphate <=> D-fructose-6-phosphate + D-Erythrose4-phosphate in the cytosol. Sedoheptulose-7-phosphate:D-glyceraldehyde-3-phosphate (EC 2.2.1.2), encoded by (peg.1996) or (peg.4528).
- D-fructose-6-phosphate + Glyceraldehyde3-phosphate <=> D-Xylulose5-phosphate + D-Erythrose4-phosphate in the cytosol. D-Fructose 6-phosphate:D-glyceraldehyde-3-phosphate glycolaldehyde (EC 2.2.1.1), encoded by peg.48 and peg.49.
- D-Ribulose5-phosphate <=> D-Xylulose5-phosphate in the cytosol. D-Ribulose-5-phosphate 3-epimerase (EC 5.1.3.1), encoded by peg.1426.
- Glyceraldehyde3-phosphate + Sedoheptulose7-phosphate <=> ribose-5-phosphate + D-Xylulose5-phosphate in the cytosol. Sedoheptulose-7-phosphate:D-glyceraldehyde-3-phosphate (EC 2.2.1.1), encoded by peg.48 and peg.49.
- NADP + beta-D-Glucose 6-phosphate <=> NADPH + H+ + 6-phospho-D-glucono-1-5-lactone in the cytosol. beta-D-Glucose-6-phosphate:NADP+ 1-oxoreductase (EC 1.1.1.49), encoded by peg.4761.

Subsystem: Pentose phosphate pathway